AGORA2 Staphylococcus aureus M1311: Fructose and mannose metabolism
Organism: Staphylococcus aureus M1311
6 reactions and 6 genes.

1. D-Fructose 1-Phosphate D-Glyceraldehyde-3-Phosphate-Lyase (FBA2), EC 4.1.2.13
   D-Fructose 1-phosphate <=> Dihydroxyacetone phosphate + D-Glyceraldehyde  (cytosol)
   Genes: U7O_RS09435

2. Hexokinase (D-Mannose:ATP) (HEX4), EC 2.7.1.1, 2.7.1.7
   ATP + D-Mannose => ADP + proton + D-Mannose 6-phosphate  (cytosol)

3. Mannose-6-Phosphate Isomerase (MAN6PI), EC 5.3.1.8
   D-Mannose 6-phosphate <=> D-Fructose 6-phosphate  (cytosol)
   Genes: U7O_RS06975 or U7O_RS09345

4. mannitol-1-phosphate 5-dehydrogenase (M1PD), EC 1.1.1.17
   D-Mannitol 1-phosphate + Nicotinamide adenine dinucleotide <=> D-Fructose 6-phosphate + proton + Nicotinamide adenine dinucleotide - reduced  (cytosol)
   Genes: U7O_RS09290

5. Phosphomannomutase (PMANM), EC 5.4.2.8
   D-Mannose 1-phosphate <=> D-Mannose 6-phosphate  (cytosol)
   Genes: U7O_RS07655

6. Hexokinase (D-Fructose:ATP) (HEX7), EC 2.7.1.1, 2.7.1.4
   ATP + D-Fructose => ADP + D-Fructose 6-phosphate + proton  (cytosol)
   Genes: U7O_RS09870